AGORA2 Ruminococcaceae nov ERR1022448: Nucleotide salvage pathway
Organism: Ruminococcaceae nov ERR1022448
4 reactions and 4 genes.

- Adenine + 5-Phospho-alpha-D-ribose 1-diphosphate → AMP + Diphosphate in the cytosol. Adenine Phosphoribosyltransferase (EC 2.4.2.7, 2.4.2.8), encoded by ERR1022448.contigs.RAST.CDS.770. Rhea 16612; KEGG R00190; MetaNetX MNXR95482.
- Guanine + 5-Phospho-alpha-D-ribose 1-diphosphate → GMP + Diphosphate in the cytosol. Guanine Phosphoribosyltransferase (EC 2.4.2.22, 2.4.2.7, 2.4.2.8), encoded by ERR1022448.contigs.RAST.CDS.2315. Rhea 25427; KEGG R01229; MetaNetX MNXR100409.
- Hypoxanthine + 5-Phospho-alpha-D-ribose 1-diphosphate → IMP + Diphosphate in the cytosol. Hypoxanthine Phosphoribosyltransferase (Hypoxanthine) (EC 2.4.2.8), encoded by ERR1022448.contigs.RAST.CDS.2315. Rhea 17976; KEGG R01132; MetaNetX MNXR100752.
- 5-Phospho-alpha-D-ribose 1-diphosphate + uracil → Diphosphate + UMP in the cytosol. uracil phosphoribosyltransferase (EC 2.4.2.9), encoded by (ERR1022448.contigs.RAST.CDS.2073 or ERR1022448.contigs.RAST.CDS.1260) and ERR1022448.contigs.RAST.CDS.2073. KEGG R00966; MetaNetX MNXR105142.

Genes: ERR1022448.contigs.RAST.CDS.770, ERR1022448.contigs.RAST.CDS.2315, ERR1022448.contigs.RAST.CDS.2073, ERR1022448.contigs.RAST.CDS.1260